SRR9220250.asm1 (Gibbons-Lab/2021_microbiome_course_data): Citric Acid Cycle
Organism: an organism or community that the file does not name
13 reactions and 17 genes.
The model file names no subsystems; reactions are grouped by the subsystem or pathway that their identifiers have in BiGG, VMH, KEGG or MetaCyc, so a group may be only a fragment of its pathway.

reaction | equation | compartment | EC | gene rule | PMID
FRD | FADH2 + Fumarate => FAD + Succinate | cytosol | 1.3.5.1 | k141_46_28 or (k141_46_27 and k141_46_28) | -
Succinyl-CoA synthetase (ADP-forming) | ATP + CoA + Succinate <=> ADP + Phosphate + Succinyl-CoA | cytosol | 6.2.1.5 | k141_61_31 and k141_61_32 | -
Fumarate reductase | Fumarate + Menaquinol 8 => Menaquinone 8 + Succinate | cytosol | - | k141_46_28 or k141_81_11 or (k141_46_27 and k141_46_28) | -
Fumarate reductase | 2-Demethylmenaquinol 8 + Fumarate => 2-Demethylmenaquinone 8 + Succinate | cytosol | 1.3.99.1 | k141_46_28 or k141_81_11 or (k141_46_27 and k141_46_28) | -
Fumarase | Fumarate + H2O <=> L-Malate | cytosol | 4.2.1.2 | k141_50_90 | -
Malate dehydrogenase | L-Malate + NAD+ <=> H+ + NADH + Oxaloacetate | cytosol | 1.1.1.299, 1.1.1.37 | k141_1_34 or k141_61_10 or k141_66_3 | -
Citrate synthase | Acetyl-CoA + H2O + Oxaloacetate => Citrate + CoA + H+ | cytosol | 2.3.3.1, 2.3.3.16, 2.3.3.3 | k141_68_61 | -
Aconitate hydratase | Citrate <=> Isocitrate | cytosol | 4.2.1.3 | k141_22_50 or k141_39_23 or (k141_39_22 and k141_39_23) | -
Aconitase (half-reaction B, Isocitrate hydro-lyase) | Cis-Aconitate + H2O <=> Isocitrate | cytosol | 4.2.1.3 | k141_22_50 or k141_39_23 | -
Isocitrate dehydrogenase (NADP) | Isocitrate + NADP+ <=> 2-Oxoglutarate + CO2 + NADPH | cytosol | 1.1.1.42 | k141_10_29 or k141_83_50 | -
2-Oxogluterate dehydrogenase | 2-Oxoglutarate + CoA + NAD+ => CO2 + NADH + Succinyl-CoA | cytosol | 1.2.1.52, 1.2.4.2, 1.8.1.4, 2.3.1.61 | k141_24_25 or k141_90_81 | -
Aconitase (half-reaction A, Citrate hydro-lyase) | Citrate <=> Cis-Aconitate + H2O | cytosol | 4.2.1.3 | k141_22_50 or k141_39_23 | -
Succinate dehydrogenase | FADH2 + Fumarate => FAD + Succinate | cytosol | 1.3.5.1 | k141_46_28 or (k141_46_27 and k141_46_28) | -